Path2Models BMID000000140304: Arginine and proline metabolism
Organism: Granulibacter bethesdensis (strain ATCC BAA-1260 / CGDNIH1)
50 reactions and 69 genes.
The model assigns no subsystems; reactions are grouped by the KEGG pathway of their KEGG reaction, so a group may be only a fragment of its pathway. Arrows are two-way because the pipeline did not curate directions.

1. 2-(Nomega-L-arginino)succinate arginine-lyase (fumarate-forming), EC 4.3.2.1
   L-argininium(1+) + fumarate(2-) ⇌ (N(omega)-L-arginino)succinate(1-)  (intracellular)
   Genes: GbCGDNIH1_0127 or MetaCyc_GHON_130_MONOMER

2. L-Citrulline:L-aspartate ligase (AMP-forming), EC 6.3.4.5
   H(+) + diphosphate(3-) + AMP + (N(omega)-L-arginino)succinate(1-) ⇌ L-citrulline zwitterion + ATP + L-aspartate(1-)  (intracellular)
   Genes: GbCGDNIH1_0263 or MetaCyc_GHON_268_MONOMER

3. Carbamoyl-phosphate:L-ornithine carbamoyltransferase, EC 2.1.3.3
   H(+) + L-citrulline zwitterion + phosphate ⇌ L-ornithinium(1+) + carbamoyl phosphate(2-)  (intracellular)
   Genes: MetaCyc_GHON_2323_MONOMER

4. N2-Acetyl-L-ornithine:L-glutamate N-acetyltransferase, EC 2.3.1.35
   L-ornithinium(1+) + N-acetyl-L-glutamate(2-) ⇌ N(2)-acetyl-L-ornithine zwitterion + L-glutamate  (intracellular)
   Genes: GbCGDNIH1_0624 or MetaCyc_GHON_637_MONOMER

5. N2-Acetyl-L-ornithine:2-oxoglutarate aminotransferase, EC 2.6.1.11
   2-oxoglutarate + N(2)-acetyl-L-ornithine zwitterion ⇌ 2-acetamido-5-oxopentanoate + L-glutamate  (intracellular)
   Genes: GbCGDNIH1_2274 or MetaCyc_GHON_2324_MONOMER

6. N-acetyl-L-glutamate-5-semialdehyde:NADP+ 5-oxidoreductase (phosphrylating), EC 1.2.1.38
   H(+) + N-acetyl-L-gamma-glutamyl phosphate(3-) + NADPH ⇌ 2-acetamido-5-oxopentanoate + NADP(+) + phosphate  (intracellular)
   Genes: GbCGDNIH1_0967 or MetaCyc_GHON_994_MONOMER

7. (S)-1-pyrroline-5-carboxylate:NADP+ oxidoreductase, EC 1.5.1.12
   2 H2O + (S)-1-pyrroline-5-carboxylate + NADP(+) ⇌ H(+) + NADPH + L-glutamate  (intracellular)
   Genes: GbCGDNIH1_0110 or MetaCyc_GHON_112_MONOMER

8. L-Glutamate:ammonia ligase (ADP-forming), EC 6.3.1.2
   H(+) + L-glutamine zwitterion + ADP + phosphate ⇌ NH4(+) + ATP + L-glutamate  (intracellular)
   Genes: GbCGDNIH1_0782 or GbCGDNIH1_0957 or GbCGDNIH1_2110 or MetaCyc_GHON_803_MONOMER or MetaCyc_GHON_983_MONOMER or MetaCyc_GHON_2160_MONOMER

9. (S)-1-pyrroline-5-carboxylate:NAD+ oxidoreductase, EC 1.5.1.-, 1.5.1.12
   2 H2O + (S)-1-pyrroline-5-carboxylate + NAD(+) ⇌ H(+) + NADH(2-) + L-glutamate  (intracellular)
   Genes: GbCGDNIH1_0110

10. acetyl-CoA:L-glutamate N-acetyltransferase, EC 2.1.4.1, 2.3.1.1
   H(+) + CoA + N-acetyl-L-glutamate(2-) ⇌ acetyl-CoA(4-) + L-glutamate  (intracellular)
   Genes: GbCGDNIH1_0624 or MetaCyc_GHON_637_MONOMER

11. acetyl-CoA:putrescine N-acetyltransferase, EC 2.3.1.57
   H(+) + N-acetylputrescinium + CoA ⇌ putrescine + acetyl-CoA(4-)  (intracellular)
   Genes: GbCGDNIH1_1186 or MetaCyc_GHON_1220_MONOMER

12. S-adenosylmethioninamine:putrescine 3-aminopropyltransferase, EC 2.5.1.16
   H(+) + spermidine(3+) + 5'-S-methyl-5'-thioadenosine ⇌ putrescine + S-adenosylmethioninaminium  (intracellular)
   Genes: GbCGDNIH1_1386 or MetaCyc_GHON_1466_MONOMER or MetaCyc_GHON_1422_MONOMER

13. S-adenosyl-L-methionine carboxy-lyase [(5-deoxy-5-adenosyl)(3-aminopropyl)methylsulfonium-forming], EC 4.1.1.50
   H(+) + S-adenosyl-L-methionine ⇌ CO(2) + S-adenosylmethioninaminium  (intracellular)
   Genes: GbCGDNIH1_1385 or MetaCyc_GHON_1421_MONOMER

14. S-adenosylmethioninamine:spermidine 3-aminopropyltransferase, EC 2.5.1.16, 2.5.1.22
   H(+) + 5'-S-methyl-5'-thioadenosine + spermine(4+) ⇌ spermidine(3+) + S-adenosylmethioninaminium  (intracellular)
   Genes: GbCGDNIH1_1386 or MetaCyc_GHON_1422_MONOMER

15. Urea amidohydrolase, EC 3.5.1.5
   2 H(+) + urea + H2O ⇌ CO(2) + 2 NH4(+)  (intracellular)
   Genes: GbCGDNIH1_2162 or GbCGDNIH1_2163 or GbCGDNIH1_2164 or MetaCyc_GHON_2212_MONOMER or MetaCyc_GHON_2213_MONOMER or MetaCyc_GHON_2214_MONOMER

16. L-arginine carboxy-lyase (agmatine-forming), EC 4.1.1.19
   H(+) + L-argininium(1+) ⇌ CO(2) + agmatinium(2+)  (intracellular)
   Genes: GbCGDNIH1_0522

17. L-ornithine carboxy-lyase (putrescine-forming), EC 4.1.1.17
   H(+) + L-ornithinium(1+) ⇌ putrescine + CO(2)  (intracellular)
   Genes: GbCGDNIH1_0522 or MetaCyc_GHON_533_MONOMER

18. urea-1-carboxylate amidohydrolase, EC 3.5.1.54
   3 H(+) + urea-1-carboxylate + H2O ⇌ 2 CO(2) + 2 NH4(+)  (intracellular)
   Genes: GbCGDNIH1_1744 or MetaCyc_GHON_1785_MONOMER

19. ATP:carbamate phosphotransferase, EC 2.7.2.2
   2 H(+) + carbamoyl phosphate(2-) + ADP ⇌ CO(2) + NH4(+) + ATP  (intracellular)

20. 4-Guanidinobutanamide amidohydrolase, EC 3.5.1.4
   H2O + 4-guanidiniumylbutanamide(1+) ⇌ 4-guanidinobutanoic acid zwitterion + NH4(+)  (intracellular)
   Genes: GbCGDNIH1_1839 or MetaCyc_GHON_1886_MONOMER

21. L-Glutamine amidohydrolase, EC 1.4.1.13, 1.4.7.1, 3.5.1.2, 3.5.1.38, 4.3.3.6, 6.3.5.4, 6.3.5.5
   H2O + L-glutamine zwitterion ⇌ NH4(+) + L-glutamate  (intracellular)
   Genes: GbCGDNIH1_0782 or GbCGDNIH1_0957 or GbCGDNIH1_2110 or MetaCyc_GHON_2032_MONOMER or MetaCyc_GHON_2162_MONOMER or MetaCyc_GHON_718_MONOMER or MetaCyc_GHON_719_MONOMER or MetaCyc_GHON_2161_MONOMER or MetaCyc_GHON_2337_MONOMER or MetaCyc_GHON_2338_MONOMER

22. L-Ornithine:2-oxo-acid aminotransferase, EC 2.6.1.13
   L-ornithinium(1+) + 2-oxoglutarate ⇌ L-glutamic 5-semialdehyde zwitterion + L-glutamate  (intracellular)
   Genes: GbCGDNIH1_1948 or MetaCyc_GHON_1996_MONOMER

23. L-Glutamate 5-semialdehyde:NAD+ oxidoreductase, EC 1.5.1.12
   H2O + L-glutamic 5-semialdehyde zwitterion + NAD(+) ⇌ 2 H(+) + NADH(2-) + L-glutamate  (intracellular)
   Genes: GbCGDNIH1_0110

24. L-erythro-4-hydroxyglutamate:2-oxoglutarate aminotransferase, EC 2.6.1.1, 2.6.1.23
   2-oxoglutarate + 4-hydroxy-L-glutamate(1-) ⇌ L-glutamate + D-4-hydroxy-2-oxoglutarate  (intracellular)
   Genes: GbCGDNIH1_0715 or GbCGDNIH1_0716 or GbCGDNIH1_1121

25. D-Aspartate:2-oxoglutarate aminotransferase, EC 2.6.1.21
   4-hydroxy-L-glutamate(1-) + oxaloacetate ⇌ D-4-hydroxy-2-oxoglutarate + D-aspartate(1-)  (intracellular)
   Genes: GbCGDNIH1_1121 or GbCGDNIH1_0715 or GbCGDNIH1_0716

26. D-4-Hydroxy-2-oxoglutarate glyoxylate-lyase, EC 4.1.1.3, 4.1.2.14, 4.1.3.16
   pyruvate + glyoxylate ⇌ D-4-hydroxy-2-oxoglutarate  (intracellular)
   Genes: GbCGDNIH1_2044

27. ATP:L-glutamate 5-phosphotransferase, EC 2.7.2.11
   ATP + L-glutamate ⇌ L-gamma-glutamyl phosphate(2-) + ADP  (intracellular)
   Genes: GbCGDNIH1_1706 or MetaCyc_GHON_1747_MONOMER

28. L-glutamate-5-semialdehyde:NADP+ 5-oxidoreductase (phosphorylating), EC 1.2.1.41
   H(+) + L-gamma-glutamyl phosphate(2-) + NADPH ⇌ L-glutamic 5-semialdehyde zwitterion + NADP(+) + phosphate  (intracellular)
   Genes: GbCGDNIH1_1708 or MetaCyc_GHON_1749_MONOMER

29. R03314
   H(+) + H2O + (S)-1-pyrroline-5-carboxylate ⇌ L-glutamic 5-semialdehyde zwitterion  (intracellular)

30. L-Proline:NADP+ 5-oxidoreductase, EC 1.5.1.2
   2 H(+) + (S)-1-pyrroline-5-carboxylate + NADPH ⇌ L-proline + NADP(+)  (intracellular)
   Genes: GbCGDNIH1_2307 or GbCGDNIH1_0110 or MetaCyc_GHON_2357_MONOMER

31. trans-4-Hydroxy-L-proline:NADP+ 5-oxidoreductase, EC 1.5.1.12, 1.5.1.2
   H(+) + H(+) + NADPH + 1-pyrroline-3-hydroxy-5-carboxylate ⇌ NADP(+) + trans-4-hydroxy-L-proline zwitterion  (intracellular)
   Genes: GbCGDNIH1_2307

32. trans-4-Hydroxy-L-proline:NAD+ 5-oxidoreductase, EC 1.5.1.12, 1.5.1.2
   H(+) + H(+) + NADH(2-) + 1-pyrroline-3-hydroxy-5-carboxylate ⇌ NAD(+) + trans-4-hydroxy-L-proline zwitterion  (intracellular)
   Genes: GbCGDNIH1_2307

33. trans-4-Hydroxy-L-proline:(acceptor) oxidoreductase, EC 1.5.-.-, 1.5.1.12, 1.5.99.8
   H(+) + FADH2 + 1-pyrroline-3-hydroxy-5-carboxylate ⇌ trans-4-hydroxy-L-proline zwitterion + FAD  (intracellular)
   Genes: GbCGDNIH1_2307

34. L-Proline:NAD+ 5-oxidoreductase, EC 1.5.1.2, 1.5.99.8
   H(+) + H(+) + NADH(2-) + (S)-1-pyrroline-5-carboxylate ⇌ L-proline + NAD(+)  (intracellular)
   Genes: GbCGDNIH1_2307 or GbCGDNIH1_0110

35. L-1-Pyrroline-3-hydroxy-5-carboxylate:NAD+ oxidoreductase, EC 1.5.1.-, 1.5.1.12
   2 H2O + NAD(+) + 1-pyrroline-3-hydroxy-5-carboxylate ⇌ H(+) + NADH(2-) + 4-hydroxy-L-glutamate(1-)  (intracellular)
   Genes: GbCGDNIH1_0110 or MetaCyc_GHON_112_MONOMER

36. L-1-Pyrroline-3-hydroxy-5-carboxylate:NADP+ oxidoreductase, EC 1.5.1.12
   2 H2O + NADP(+) + 1-pyrroline-3-hydroxy-5-carboxylate ⇌ H(+) + 4-hydroxy-L-glutamate(1-) + NADPH  (intracellular)
   Genes: GbCGDNIH1_0110

37. L-erythro-4-Hydroxyglutamate:NAD+ oxidoreductase, EC 1.5.1.12, 1.5.99.8
   H2O + L-4-hydroxyglutamate semialdehyde + NAD(+) ⇌ 2 H(+) + NADH(2-) + 4-hydroxy-L-glutamate(1-)  (intracellular)
   Genes: GbCGDNIH1_0110

38. 4-aminobutanal:NAD+ 1-oxidoreductase, EC 1.2.1.-, 1.2.1.19, 1.2.1.3
   H2O + 4-ammoniobutanal + NAD(+) ⇌ 2 H(+) + NADH(2-) + 4-aminobutanoate  (intracellular)
   Genes: GbCGDNIH1_1022

39. 4-Aminobutyraldehyde:NAD+ oxidoreductase, EC 1.2.1.3
   H2O + 4-ammoniobutanal + NADP(+) ⇌ 2 H(+) + 4-aminobutanoate + NADPH  (intracellular)
   Genes: GbCGDNIH1_1022

40. N4-Acetylaminobutanal:NAD+ oxidoreductase, EC 1.2.1.3
   2 H(+) + NADH(2-) + 4-acetamidobutanoate ⇌ 4-acetamidobutanal + H2O + NAD(+)  (intracellular)
   Genes: GbCGDNIH1_1022 or MetaCyc_GHON_1050_MONOMER

41. L-glutamate:NAD+ oxidoreductase (deaminating), EC 1.4.1.2, 1.4.1.3, 1.4.1.4
   H2O + NAD(+) + L-glutamate ⇌ H(+) + NADH(2-) + NH4(+) + 2-oxoglutarate  (intracellular)
   Genes: GbCGDNIH1_0703 or GbCGDNIH1_0704 or GbCGDNIH1_0715 or GbCGDNIH1_0716

42. L-Glutamate:NADP+ oxidoreductase (deaminating), EC 1.4.1.13, 1.4.1.2, 1.4.1.3, 1.4.1.4
   H2O + NADP(+) + L-glutamate ⇌ H(+) + NH4(+) + 2-oxoglutarate + NADPH  (intracellular)
   Genes: GbCGDNIH1_0703 or GbCGDNIH1_0704 or GbCGDNIH1_0715 or GbCGDNIH1_0716 or MetaCyc_GHON_2162_MONOMER or MetaCyc_GHON_718_MONOMER or MetaCyc_GHON_719_MONOMER or MetaCyc_GHON_2161_MONOMER

43. L-proline:(acceptor) oxidoreductase, EC 1.5.99.8
   H(+) + AH2 + (S)-1-pyrroline-5-carboxylate ⇌ L-proline + an oxidized electron acceptor  (intracellular)
   Genes: GbCGDNIH1_0110 or GbCGDNIH1_2307

44. R00135, EC 3.4.11.5
   H2O + a peptide ⇌ L-proline + a peptide  (intracellular)
   Genes: GbCGDNIH1_0167

45. N-Acetylputrescine acetylhydrolase, EC 3.5.1.62
   putrescine + acetate ⇌ N-acetylputrescinium + H2O  (intracellular)
   Genes: GbCGDNIH1_1186

46. N2-Acetyl-L-ornithine amidohydrolase, EC 3.5.1.14, 3.5.1.16
   H2O + N(2)-acetyl-L-ornithine zwitterion ⇌ L-ornithinium(1+) + acetate  (intracellular)
   Genes: GbCGDNIH1_0624

47. ATP:N-acetyl-L-glutamate 5-phosphotransferase, EC 2.7.2.8
   ATP + N-acetyl-L-glutamate(2-) ⇌ N-acetyl-L-gamma-glutamyl phosphate(3-) + ADP  (intracellular)
   Genes: GbCGDNIH1_0373 or GbCGDNIH1_0734 or MetaCyc_GHON_382_MONOMER or MetaCyc_GHON_749_MONOMER

48. Urea:carbon-dioxide ligase (ADP-forming), EC 6.3.4.6
   H(+) + urea-1-carboxylate + ADP + phosphate ⇌ urea + ATP + bicarbonate  (intracellular)
   Genes: GbCGDNIH1_1745

49. Creatine amidinohydrolase, EC 3.5.3.3
   H2O + creatine zwitterion ⇌ urea + sarcosine  (intracellular)

50. Creatinine amidohydrolase, EC 3.5.2.10
   creatinine + H2O ⇌ creatine zwitterion  (intracellular)
   Genes: GbCGDNIH1_0830 or MetaCyc_GHON_851_MONOMER